Arginine and proline metabolism in Corynebacterium jeikeium
Subsystem of 38289.55 (emmamglass/Bacterial_Pathogens_GENRE_Database), a genome-scale metabolic model of Corynebacterium jeikeium. It holds 21 reactions and 25 genes.
The model file names no subsystems; reactions are grouped by the subsystem or pathway that their identifiers have in BiGG, VMH, KEGG or MetaCyc, so a group may be only a fragment of its pathway.
The model names genes by KEGG entries, such as coa:DR71_166. These are probably homologs, not this organism's own genes.

- N-Acetylornithine + 2-Oxoglutarate ⇌ 2-Acetamido-5-oxopentanoate + L-Glutamate in the cytosol. 2-N-acetyl-L-ornithine:2-oxoglutarate 5-aminotransferase (EC 2.6.1.11), encoded by coa:DR71_166.
- Acetyl-CoA + L-Glutamate → N-Acetyl-L-glutamate + CoA + H+ in the cytosol. Amino-Acid N-Acetyltransferase (EC 2.3.1.1), encoded by coa:DR71_834 or jli:EXU32_11465 or coa:DR71_168.
- ATP + N-Acetyl-L-glutamate ⇌ n-acetylglutamyl-phosphate + ADP in the cytosol. ACETYLGLUTKIN-RXN (EC 2.7.2.8), encoded by coa:DR71_167.
- NADPH + H+ + n-acetylglutamyl-phosphate ⇌ NADP + Phosphate + 2-Acetamido-5-oxopentanoate in the cytosol. N-Acetyl-G-Glutamyl-Phosphate Reductase, Irreversible, Mitochondrial (EC 1.2.1.38), encoded by coa:DR71_169.
- L-Glutamate + N-Acetylornithine ⇌ Ornithine + N-Acetyl-L-glutamate in the cytosol. 2-N-acetyl-L-ornithine:L-glutamate N-acetyltransferase (EC 2.3.1.35), encoded by coa:DR71_168.
- Ornithine → L-Proline + NH3 in the cytosol. L-Ornithine Ammonia-Lyase (Cyclizing; L-Proline-Forming) (EC 4.3.1.12), encoded by car:cauri_1343 or cef:CE2115 or nfa:NFA_48620.
- L-Proline → H2O in the cytosol. rxn05776 (EC 3.4.11.5), encoded by rle:pRL100270 or lgu:LG3211_0320.
- L-Proline → D-Proline in the cytosol. Proline Racemase (EC 5.1.1.4), encoded by apra:G3A50_21160.
- NADP + L-Proline ⇌ 1-Pyrroline-5-carboxylate + NADPH + 2 H+ in the cytosol. 1-pyrroline-5-carboxylate reductase (EC 1.5.1.2), encoded by acij:JS278_00711 or coa:DR71_1357.
- NAD + L-Proline ⇌ NADH + 2 H+ + 1-Pyrroline-5-carboxylate in the cytosol. 1-pyrroline-5-carboxylate reductase (EC 1.5.1.2), encoded by acij:JS278_00711 or coa:DR71_1357.
- Ornithine + Carbamoylphosphate → Citrulline + Phosphate + H+ in the cytosol. Carbamoyl-phosphate:L-ornithine carbamoyltransferase (EC 2.1.3.3), encoded by coa:DR71_165.
- (2S,4R)-2-amino-4-hydroxypentanedioate + 2-Oxoglutarate ⇌ (2R)-2-hydroxy-4-oxopentanedioate + L-Glutamate in the cytosol. L-erythro-4-Hydroxyglutamate:2-oxoglutarate aminotransferase (EC 2.6.1.1, 2.6.1.23), encoded by pdl:Pyrde_0918.
- ATP + L-Glutamate ⇌ ADP + L-Glutamyl 5-phosphate in the cytosol. ATP-L-glutamate 5-phosphotransferase (EC 2.7.2.11), encoded by coa:DR71_1721.
- L-Glutamyl 5-phosphate + NADPH + H+ → L-Glutamate5-semialdehyde + NADP + Phosphate in the cytosol. Glutamate-5-Semialdehyde Dehydrogenase, Glyoxysome (EC 1.2.1.41), encoded by coa:DR71_1724.
- 4-Guanidinobutanamide + H2O → 4-Guanidinobutanoate + NH3 in the cytosol. 4-Guanidinobutanamide amidohydrolase (EC 3.5.1.4), encoded by coa:DR71_993 or coa:DR71_809 or lagg:B0E33_10030.
- Allophanate + H2O + 3 H+ → 2 CO2 + 2 NH3 in the cytosol. Urea-1-carboxylate amidohydrolase (EC 3.5.1.54), encoded by acb:A1S_1269.
- Creatinine + H2O + H+ ⇌ N-Methylhydantoin + NH3 in the cytosol. Creatinine iminohydrolase (EC 3.5.4.1, 3.5.4.21), encoded by sfa:Sfla_2548.
- trans-4-Hydroxy-L-proline + NAD ⇌ 3-Hydroxy-L-1-pyrroline-5-carboxylate + NADH + 2 H+ in the cytosol. HPROa (EC 1.5.1.2), encoded by acij:JS278_00711 or coa:DR71_1357.
- NADP + trans-4-Hydroxy-L-proline ⇌ NADPH + 2 H+ + 3-Hydroxy-L-1-pyrroline-5-carboxylate in the cytosol. L-hydroxyproline dehydrogenase (NADP) (EC 1.5.1.2), encoded by acij:JS278_00711 or coa:DR71_1357.
- gamma-L-Glutamylputrescine + H2O + O2 → gamma-glutamyl-gamma-butyraldehyde + NH3 + H2O2 in the cytosol. rxn05124 (EC 1.4.3.-, 1.4.3.M3), encoded by bac:BamMC406_5161.
- Putrescine + Acetyl-CoA → N-Acetylputrescine + CoA + H+ in the cytosol. Acetyl-Coa:Putrescine N-Acetyltransferase (EC 2.3.1.57), encoded by hall:LC1Hm_2442.

Genes: coa:DR71_166, rle:pRL100270, lgu:LG3211_0320, coa:DR71_993, coa:DR71_809, lagg:B0E33_10030, coa:DR71_834, jli:EXU32_11465, coa:DR71_168, coa:DR71_1724, car:cauri_1343, cef:CE2115, nfa:NFA_48620, apra:G3A50_21160, pdl:Pyrde_0918, acb:A1S_1269, sfa:Sfla_2548, coa:DR71_165, acij:JS278_00711, coa:DR71_1357, coa:DR71_167, coa:DR71_169, bac:BamMC406_5161, coa:DR71_1721, hall:LC1Hm_2442